# Biosynthesis of secondary metabolites - Methylobacterium terrae (part 3 of 3)
KEGG pathway mtea01110
Organism: Methylobacterium terrae (Prokaryotes > Bacteria > Alphaproteobacteria > Methylobacterium)
Genes are placed on KEGG's reference pathway by orthology. The organism may not use every step.

## Further reactions
  L-Ornithine <=> L-Proline. L-Ornithine <=> L-Proline + Ammonia (R00671, EC 4.3.1.12). Catalysed by ornithine cyclodeaminase: DK419_24160.
  sn-Glycerol 3-phosphate <=> Glycerone phosphate. sn-Glycerol 3-phosphate + NAD+ <=> Glycerone phosphate + NADH + H+ (R00842, EC 1.1.1.94). Catalysed by glycerol-3-phosphate dehydrogenase (NAD(P)+): DK419_12445.
  sn-Glycerol 3-phosphate <=> Glycerone phosphate. sn-Glycerol 3-phosphate + NADP+ <=> Glycerone phosphate + NADPH + H+ (R00844, EC 1.1.1.94). Catalysed by glycerol-3-phosphate dehydrogenase (NAD(P)+): DK419_12445.
  sn-Glycerol 3-phosphate <=> Glycerone phosphate. sn-Glycerol 3-phosphate + FAD <=> Glycerone phosphate + FADH2 (R00848, EC 1.1.5.3). Catalysed by glycerol-3-phosphate dehydrogenase: DK419_03125.
  sn-Glycerol 3-phosphate <=> 1-Acyl-sn-glycerol 3-phosphate. Acyl phosphate + sn-Glycerol 3-phosphate <=> 1-Acyl-sn-glycerol 3-phosphate + Orthophosphate (R12241, EC 2.3.1.275). Catalysed by acyl phosphate:glycerol-3-phosphate acyltransferase: DK419_18315.
  D-Ribulose 5-phosphate <=> D-Xylulose 5-phosphate (R01529, EC 5.1.3.1). Catalysed by ribulose-phosphate 3-epimerase: DK419_11875.
  2-Polyprenyl-6-methoxyphenol <=> 2-Polyprenyl-6-methoxy-1,4-benzoquinone. 2-Polyprenyl-6-methoxyphenol + Oxygen <=> 2-Polyprenyl-6-methoxy-1,4-benzoquinone + H2O (R08773, EC 1.14.13.-). Catalysed by 2-octaprenyl-6-methoxyphenol hydroxylase: DK419_18630, DK419_26915.
  2-Polyprenyl-6-methoxy-1,4-benzoquinone <=> 2-Polyprenyl-3-methyl-6-methoxy-1,4-benzoquinone. 2-Polyprenyl-6-methoxy-1,4-benzoquinone + S-Adenosyl-L-methionine <=> 2-Polyprenyl-3-methyl-6-methoxy-1,4-benzoquinone + S-Adenosyl-L-homocysteine (R08774). Catalysed by demethylmenaquinone methyltransferase / 2-methoxy-6-polyprenyl-1,4-benzoquinol methylase: DK419_15350.
  D-Fructose 1,6-bisphosphate <=> Glycerone phosphate + D-Glyceraldehyde 3-phosphate (R01068, EC 4.1.2.13). Catalysed by fructose-bisphosphate aldolase, class II: DK419_10580.
  D-Glyceraldehyde 3-phosphate <=> Glycerone phosphate (R01015, EC 5.3.1.1). Catalysed by triosephosphate isomerase (TIM): DK419_12930.
  D-Glyceraldehyde 3-phosphate <=> 3-Phospho-D-glyceroyl phosphate. D-Glyceraldehyde 3-phosphate + Orthophosphate + NAD+ <=> 3-Phospho-D-glyceroyl phosphate + NADH + H+ (R01061, EC 1.2.1.12). Catalysed by glyceraldehyde 3-phosphate dehydrogenase (phosphorylating): gap (DK419_10565).
  D-Glyceraldehyde 3-phosphate + D-Fructose 6-phosphate <=> D-Erythrose 4-phosphate + D-Xylulose 5-phosphate. D-Fructose 6-phosphate + D-Glyceraldehyde 3-phosphate <=> D-Erythrose 4-phosphate + D-Xylulose 5-phosphate (R01067, EC 2.2.1.1). Catalysed by transketolase: tkt (DK419_06430), DK419_14780, DK419_14785, tkt (DK419_19250).
  D-Glyceraldehyde 3-phosphate + Sedoheptulose 7-phosphate <=> D-Xylulose 5-phosphate + D-Ribose 5-phosphate. Sedoheptulose 7-phosphate + D-Glyceraldehyde 3-phosphate <=> D-Ribose 5-phosphate + D-Xylulose 5-phosphate (R01641, EC 2.2.1.1). Catalysed by transketolase: tkt, DK419_14780, DK419_14785.
  D-Ribose 5-phosphate <=> 5-Phospho-alpha-D-ribose 1-diphosphate. ATP + D-Ribose 5-phosphate <=> AMP + 5-Phospho-alpha-D-ribose 1-diphosphate (R01049, EC 2.7.6.1). Catalysed by ribose-phosphate pyrophosphokinase: DK419_16180.
  D-Ribose 5-phosphate <=> D-Ribulose 5-phosphate (R01056, EC 5.3.1.6). Catalysed by ribose 5-phosphate isomerase A: DK419_14085; ribose 5-phosphate isomerase B: rpiB (DK419_04710).
  D-Glyceraldehyde 3-phosphate + Sedoheptulose 7-phosphate <=> D-Erythrose 4-phosphate + D-Fructose 6-phosphate. Sedoheptulose 7-phosphate + D-Glyceraldehyde 3-phosphate <=> D-Erythrose 4-phosphate + D-Fructose 6-phosphate (R08575, EC 2.2.1.2). Catalysed by transaldolase / glucose-6-phosphate isomerase: tal (DK419_05665).
  D-Fructose 6-phosphate <=> D-Fructose 1,6-bisphosphate. D-Fructose 1,6-bisphosphate + H2O <=> D-Fructose 6-phosphate + Orthophosphate (R00762, EC 3.1.3.11). Catalysed by fructose-1,6-bisphosphatase I: DK419_00455; fructose-1,6-bisphosphatase II / sedoheptulose-1,7-bisphosphatase: glpX (DK419_18715).
  D-Fructose 6-phosphate <=> D-Fructose 1,6-bisphosphate. Diphosphate + D-Fructose 6-phosphate <=> Orthophosphate + D-Fructose 1,6-bisphosphate (R00764, EC 2.7.1.90). Catalysed by diphosphate-dependent phosphofructokinase: DK419_06900.
  L-2-Aminoadipate <=> 2-Oxoadipate. L-2-Aminoadipate + 2-Oxoglutarate <=> 2-Oxoadipate + L-Glutamate (R01939, EC 2.6.1.39). Catalysed by 2-aminoadipate transaminase: DK419_10965.
  2-Oxoadipate <=> Glutaryl-CoA. 2-Oxoadipate + CoA + NAD+ <=> Glutaryl-CoA + CO2 + NADH + H+ (R01933, EC 1.2.1.-). Catalysed by dihydrolipoyl dehydrogenase: lpdA, DK419_07880, DK419_08440; 2-oxoglutarate dehydrogenase E2 component (dihydrolipoamide succinyltransferase): DK419_08450.
  Glutaryl-CoA <=> Crotonoyl-CoA. Glutaryl-CoA + Electron-transferring flavoprotein <=> Crotonoyl-CoA + Reduced electron-transferring flavoprotein + CO2 (R02488, EC 1.3.8.6). Catalysed by glutaryl-CoA dehydrogenase: DK419_08325.
  Indole <=> L-Tryptophan. L-Serine + Indole <=> L-Tryptophan + H2O (R00674, EC 4.2.1.20). Catalysed by tryptophan synthase alpha chain: DK419_27595; tryptophan synthase beta chain: trpB.
  L-Arginine <=> Urea + L-Ornithine. L-Arginine + H2O <=> L-Ornithine + Urea (R00551, EC 3.5.3.1). Catalysed by arginase: rocF (DK419_24155).
  Propanoyl-CoA <=> (S)-Methylmalonyl-CoA. ATP + Propanoyl-CoA + HCO3- <=> ADP + Orthophosphate + (S)-Methylmalonyl-CoA (R01859, EC 6.4.1.3). Catalysed by propionyl-CoA carboxylase alpha subunit: DK419_23495; propionyl-CoA carboxylase beta subunit: DK419_04165.
  Prephenate <=> 3-(4-Hydroxyphenyl)pyruvate. Prephenate + NAD+ <=> 3-(4-Hydroxyphenyl)pyruvate + CO2 + NADH + H+ (R01728, EC 1.3.1.12). Catalysed by cyclohexadieny/prephenate dehydrogenase: DK419_22200; prephenate dehydrogenase: DK419_17270.
  Isocitrate <=> Oxalosuccinate. Isocitrate + NADP+ <=> Oxalosuccinate + NADPH + H+ (R01899, EC 1.1.1.42). Catalysed by isocitrate dehydrogenase: DK419_03295.
  Oxalosuccinate <=> 2-Oxoglutarate. Oxalosuccinate <=> 2-Oxoglutarate + CO2 (R00268, EC 1.1.1.42). Catalysed by isocitrate dehydrogenase: DK419_03295.
  (S)-Malate <=> Oxaloacetate. (S)-Malate + Quinone <=> Oxaloacetate + Hydroquinone (R00361, EC 1.1.5.4). Catalysed by malate dehydrogenase (quinone): mqo (DK419_09310).
  (S)-Malate <=> Fumarate. (S)-Malate <=> Fumarate + H2O (R01082, EC 4.2.1.2). Catalysed by fumarate hydratase, class I: DK419_03805; fumarate hydratase, class II: fumC (DK419_04635).
  D-Glucose 1-phosphate <=> alpha-D-Glucose 6-phosphate (R00959, EC 5.4.2.2). Catalysed by phosphoglucomutase: DK419_00735.
  alpha-D-Glucose 6-phosphate <=> beta-D-Glucose 6-phosphate (R02739, EC 5.3.1.9). Catalysed by transaldolase / glucose-6-phosphate isomerase: tal.
  beta-D-Glucose 6-phosphate <=> D-Glucono-1,5-lactone 6-phosphate. beta-D-Glucose 6-phosphate + NADP+ <=> D-Glucono-1,5-lactone 6-phosphate + NADPH + H+ (R02736, EC 1.1.1.363, 1.1.1.49). Catalysed by glucose-6-phosphate 1-dehydrogenase: DK419_05655, DK419_06285, zwf (DK419_07780).
  D-Glucono-1,5-lactone 6-phosphate <=> 6-Phospho-D-gluconate. D-Glucono-1,5-lactone 6-phosphate + H2O <=> 6-Phospho-D-gluconate (R02035, EC 3.1.1.31). Catalysed by 6-phosphogluconolactonase: pgl (DK419_05650).
  6-Phospho-D-gluconate <=> D-Ribulose 5-phosphate. 6-Phospho-D-gluconate + NADP+ <=> D-Ribulose 5-phosphate + CO2 + NADPH + H+ (R01528, EC 1.1.1.44). Catalysed by 6-phosphogluconate dehydrogenase: gnd (DK419_05660).
  6-Phospho-D-gluconate <=> D-Ribulose 5-phosphate. 6-Phospho-D-gluconate + NAD+ <=> D-Ribulose 5-phosphate + CO2 + NADH + H+ (R10221, EC 1.1.1.343). Catalysed by 6-phosphogluconate dehydrogenase: gnd.
  beta-D-Glucose 6-phosphate <=> D-Glucono-1,5-lactone 6-phosphate. beta-D-Glucose 6-phosphate + NAD+ <=> D-Glucono-1,5-lactone 6-phosphate + NADH + H+ (R10907, EC 1.1.1.363). Catalysed by glucose-6-phosphate 1-dehydrogenase: DK419_05655, DK419_06285, zwf.
  alpha-D-Glucose 6-phosphate <=> beta-D-Fructose 6-phosphate (R02740, EC 5.3.1.9). Catalysed by transaldolase / glucose-6-phosphate isomerase: tal.
  alpha-D-Glucose 6-phosphate <=> D-Fructose 6-phosphate (R13199, EC 5.3.1.9). Catalysed by transaldolase / glucose-6-phosphate isomerase: tal.
  D-Glucose 1-phosphate <=> D-Glucose 6-phosphate (R08639, EC 5.4.2.2). Catalysed by phosphoglucomutase: DK419_00735.
  D-Glucose 6-phosphate <=> D-Glucose. ATP + D-Glucose <=> ADP + D-Glucose 6-phosphate (R00299, EC 2.7.1.2). Catalysed by glucokinase: DK419_16905.
  D-Glucono-1,5-lactone <=> D-Gluconic acid. D-Glucono-1,5-lactone + H2O <=> D-Gluconic acid (R01519, EC 3.1.1.17). Catalysed by gluconolactonase: DK419_01430, DK419_08075, DK419_15050, DK419_16235.
  D-Gluconic acid <=> 6-Phospho-D-gluconate. ATP + D-Gluconic acid <=> ADP + 6-Phospho-D-gluconate (R01737, EC 2.7.1.12). Catalysed by gluconokinase: DK419_08435.
  D-Glucose 6-phosphate <=> D-Fructose 6-phosphate (R00771, EC 5.3.1.9). Catalysed by transaldolase / glucose-6-phosphate isomerase: tal.
  D-Glucose 6-phosphate <=> 1D-myo-Inositol 3-phosphate (R07324, EC 5.5.1.4). Catalysed by myo-inositol-1-phosphate synthase: DK419_00190, DK419_20865.
  1D-myo-Inositol 3-phosphate <=> myo-Inositol. 1D-myo-Inositol 3-phosphate + H2O <=> myo-Inositol + Orthophosphate (R01187, EC 3.1.3.25). Catalysed by myo-inositol-1(or 4)-monophosphatase: DK419_10635, DK419_18850.
  Starch <=> D-Glucose 1-phosphate. Starch + Orthophosphate <=> Amylose + D-Glucose 1-phosphate (R02111, EC 2.4.1.1). Catalysed by glycogen phosphorylase: DK419_05160; 4-alpha-glucanotransferase: DK419_00530.
  Starch <=> Maltose + Dextrin. Starch <=> Dextrin + Maltose (R02112, EC 3.2.1.1). Catalysed by maltose alpha-D-glucosyltransferase / alpha-amylase: treS (DK419_00520), DK419_19600.
  Maltodextrin <=> Maltose. Maltodextrin + H2O <=> Maltose (R11262, EC 3.2.1.1). Catalysed by maltose alpha-D-glucosyltransferase / alpha-amylase: treS, DK419_19600.
  1-Hydroxy-1,2-dihydrolycopene <=> 3,4-Dihydroanhydrorhodovibrin. 1-Hydroxy-1,2-dihydrolycopene + S-Adenosyl-L-methionine <=> 3,4-Dihydroanhydrorhodovibrin + S-Adenosyl-L-homocysteine (R07527, EC 2.1.1.210). Catalysed by demethylspheroidene O-methyltransferase: DK419_04910.
  3,4-Dihydroanhydrorhodovibrin <=> 3',4'-Dihydrorhodovibrin. 3,4-Dihydroanhydrorhodovibrin + H2O <=> 3',4'-Dihydrorhodovibrin (R07528, EC 4.2.1.131). Catalysed by carotenoid 1,2-hydratase: DK419_04890.
  3',4'-Dihydrorhodovibrin <=> 3,4,3',4'-Tetrahydrospirilloxanthin. 3',4'-Dihydrorhodovibrin + S-Adenosyl-L-methionine <=> 3,4,3',4'-Tetrahydrospirilloxanthin + S-Adenosyl-L-homocysteine (R07529, EC 2.1.1.210). Catalysed by demethylspheroidene O-methyltransferase: DK419_04910.
  L-Homoserine <=> O-Succinyl-L-homoserine. Succinyl-CoA + L-Homoserine <=> CoA + O-Succinyl-L-homoserine (R01777, EC 2.3.1.46). Catalysed by homoserine O-acetyltransferase/O-succinyltransferase: DK419_02340.
  O-Succinyl-L-homoserine <=> Succinate + L-Cystathionine. O-Succinyl-L-homoserine + L-Cysteine <=> L-Cystathionine + Succinate (R03260, EC 2.5.1.48). Catalysed by cystathionine gamma-synthase: metB (DK419_07220), DK419_19900.
  Succinate <=> Succinyl-CoA. ATP + Succinate + CoA <=> ADP + Orthophosphate + Succinyl-CoA (R00405, EC 6.2.1.5). Catalysed by succinyl-CoA synthetase alpha subunit: DK419_08460; succinyl-CoA synthetase beta subunit: DK419_08465.
  Succinate <=> Fumarate. Quinone + Succinate <=> Hydroquinone + Fumarate (R02164, EC 1.3.5.1). Catalysed by succinate dehydrogenase flavoprotein subunit: DK419_24650; succinate dehydrogenase iron-sulfur subunit: DK419_24665; succinate dehydrogenase cytochrome b subunit: sdhC (DK419_24640); succinate dehydrogenase membrane anchor subunit: sdhD (DK419_24645).
  L-Threonine <=> Glycine. L-Threonine <=> Glycine + Acetaldehyde (R00751, EC 4.1.2.48). Catalysed by threonine aldolase: DK419_05325.
  L-Threonine <=> 2-Oxobutanoate. L-Threonine <=> 2-Oxobutanoate + Ammonia (R00996, EC 4.3.1.19). Catalysed by threonine dehydratase: DK419_10355, ilvA.
  Chlorobactene <=> Hydroxychlorobactene. Chlorobactene + H2O <=> Hydroxychlorobactene (R07543, EC 4.2.1.131). Catalysed by carotenoid 1,2-hydratase: DK419_04890.
  Penicillin <=> Penicilloic acid. Penicillin + H2O <=> Penicilloic acid (R06363, EC 3.5.2.6). Catalysed by beta-lactamase class A: DK419_20145.
  Fe-coproporphyrin III <=> Coproporphyrin III. Fe-coproporphyrin III + 2 H+ <=> Coproporphyrin III + Fe2+ (R11329, EC 4.99.1.9). Catalysed by protoporphyrin/coproporphyrin ferrochelatase: DK419_00415.
  Aminofructose 6-phosphate <=> Iminoerythrose 4-phosphate. Aminofructose 6-phosphate + D-Ribose 5-phosphate <=> Iminoerythrose 4-phosphate + Sedoheptulose 7-phosphate (R06590, EC 2.2.1.1). Catalysed by transketolase: tkt, DK419_14780, DK419_14785.
  4,4'-Diaponeurosporene <=> 4,4'-Diaponeurosporenic acid. 4,4'-Diaponeurosporene + 3 Reduced acceptor + 3 Oxygen <=> 4,4'-Diaponeurosporenic acid + 3 Acceptor + 4 H2O (R07654). Catalysed by diapolycopene oxygenase: DK419_25140.
  4,4'-Diapolycopene <=> 4,4'-Diapolycopenedial. 4,4'-Diapolycopene + 4 Reduced acceptor + 4 Oxygen <=> 4,4'-Diapolycopenedial + 4 Acceptor + 6 H2O (R09671, EC 1.14.99.44). Catalysed by diapolycopene oxygenase: DK419_25140.
  AMP <=> ADP. ATP + AMP <=> 2 ADP (R00127, EC 2.7.4.3). Catalysed by adenylate kinase: DK419_18945.
  IMP <=> 1-(5'-Phosphoribosyl)-5-formamido-4-imidazolecarboxamide. IMP + H2O <=> 1-(5'-Phosphoribosyl)-5-formamido-4-imidazolecarboxamide (R01127, EC 3.5.4.10). Catalysed by phosphoribosylaminoimidazolecarboxamide formyltransferase / IMP cyclohydrolase: purH (DK419_07720).
  IMP <=> Xanthosine 5'-phosphate. IMP + NAD+ + H2O <=> Xanthosine 5'-phosphate + NADH + H+ (R01130, EC 1.1.1.205). Catalysed by IMP dehydrogenase: DK419_10545.
  Xanthosine 5'-phosphate <=> Xanthine. Xanthosine 5'-phosphate + Diphosphate <=> Xanthine + 5-Phospho-alpha-D-ribose 1-diphosphate (R02142, EC 2.4.2.22, 2.4.2.8). Catalysed by hypoxanthine phosphoribosyltransferase: hpt (DK419_19865); xanthine phosphoribosyltransferase: DK419_00755.
  Xanthosine 5'-phosphate <=> Xanthosine. Xanthosine 5'-phosphate + H2O <=> Xanthosine + Orthophosphate (R02719, EC 3.1.3.5). Catalysed by 5'/3'-nucleotidase: DK419_17220; 5'-nucleotidase / UDP-sugar diphosphatase: DK419_00420.
  Xanthosine <=> Xanthine. Xanthosine + Orthophosphate <=> Xanthine + alpha-D-Ribose 1-phosphate (R02297, EC 2.4.2.1). Catalysed by purine-nucleoside phosphorylase: DK419_16800.
  L-Asparagine <=> L-Aspartate. L-Asparagine + H2O <=> L-Aspartate + Ammonia (R00485, EC 3.5.1.1, 3.5.1.38). Catalysed by L-asparaginase: DK419_17850; glutamin-(asparagin-)ase: DK419_23660.
  Sulfate <=> Adenylyl sulfate. ATP + Sulfate <=> Diphosphate + Adenylyl sulfate (R00529, EC 2.7.7.4). Catalysed by sulfate adenylyltransferase subunit 1: DK419_27425; sulfate adenylyltransferase subunit 2: DK419_27430.
  N-Acetylornithine <=> L-Ornithine. N-Acetylornithine + H2O <=> Acetate + L-Ornithine (R00669, EC 3.5.1.16). Catalysed by acetylornithine deacetylase: argE (DK419_03785), argE (DK419_05610), DK419_08055, argE (DK419_21820).
  5-Phosphoribosylamine <=> 5-Phospho-alpha-D-ribose 1-diphosphate. 5-Phosphoribosylamine + Diphosphate + L-Glutamate <=> L-Glutamine + 5-Phospho-alpha-D-ribose 1-diphosphate + H2O (R01072, EC 2.4.2.14). Catalysed by amidophosphoribosyltransferase: DK419_08900.
  L-Leucine <=> 4-Methyl-2-oxopentanoate. L-Leucine + 2-Oxoglutarate <=> 4-Methyl-2-oxopentanoate + L-Glutamate (R01090, EC 2.6.1.42). Catalysed by branched-chain amino acid aminotransferase: DK419_03975, DK419_21250, DK419_26790.
  Butanoyl-CoA <=> Crotonoyl-CoA. Butanoyl-CoA + FAD <=> FADH2 + Crotonoyl-CoA (R01175, EC 1.3.8.1, 1.3.8.7). Catalysed by butyryl-CoA dehydrogenase: DK419_06060; acyl-CoA dehydrogenase: DK419_08340, DK419_09175, DK419_22165, DK419_23915.
  Phenyllactate <=> Phenylpyruvate. Phenyllactate + NAD+ <=> Phenylpyruvate + NADH + H+ (R01370, EC 1.1.1.237). Catalysed by hydroxycarboxylate dehydrogenase B: DK419_16250.
  Phenyllactate <=> Phenylpyruvate. Phenyllactate + NADP+ <=> Phenylpyruvate + NADPH + H+ (R01371, EC 1.1.1.237). Catalysed by hydroxycarboxylate dehydrogenase B: DK419_16250.
  alpha-D-Glucose <=> beta-D-Glucose (R01602, EC 5.1.3.3). Catalysed by aldose 1-epimerase: DK419_01345, DK419_04190.
  beta-D-Glucose <=> beta-D-Glucose 6-phosphate. ATP + beta-D-Glucose <=> ADP + beta-D-Glucose 6-phosphate (R01600, EC 2.7.1.2). Catalysed by glucokinase: DK419_16905.
  Apo-[acyl-carrier protein] <=> Acyl-carrier protein. CoA + Apo-[acyl-carrier protein] <=> Adenosine 3',5'-bisphosphate + Acyl-carrier protein (R01625, EC 2.7.8.7). Catalysed by holo-[acyl-carrier protein] synthase: DK419_11085.
  alpha-D-Glucose <=> alpha-D-Glucose 6-phosphate. ATP + alpha-D-Glucose <=> ADP + alpha-D-Glucose 6-phosphate (R01786, EC 2.7.1.2). Catalysed by glucokinase: DK419_16905.
  N-Acetylornithine <=> N-Acetyl-L-glutamate 5-semialdehyde. N-Acetylornithine + 2-Oxoglutarate <=> N-Acetyl-L-glutamate 5-semialdehyde + L-Glutamate (R02283, EC 2.6.1.11). Catalysed by acetylornithine/N-succinyldiaminopimelate aminotransferase: DK419_05585.
  (S)-3-Hydroxybutanoyl-CoA <=> Crotonoyl-CoA. (S)-3-Hydroxybutanoyl-CoA <=> Crotonoyl-CoA + H2O (R03026, EC 4.2.1.17). Catalysed by enoyl-CoA hydratase: DK419_00265.
  (S)-2-Methylbutanoyl-CoA <=> 2-Methylbut-2-enoyl-CoA. (S)-2-Methylbutanoyl-CoA + Acceptor <=> 2-Methylbut-2-enoyl-CoA + Reduced acceptor (R03172, EC 1.3.8.1, 1.3.8.7). Catalysed by butyryl-CoA dehydrogenase: DK419_06060; acyl-CoA dehydrogenase: DK419_08340, DK419_09175, DK419_22165, DK419_23915.
  Links (S)-2-Methylbutanoyl-CoA and CoA. (S)-2-Methylbutanoyl-CoA + Enzyme N6-(dihydrolipoyl)lysine <=> CoA + [Dihydrolipoyllysine-residue (2-methylpropanoyl)transferase] S-(2-methylbutanoyl)dihydrolipoyllysine (R03174, EC 2.3.1.168). Catalysed by 2-oxoisovalerate dehydrogenase E2 component (dihydrolipoyl transacylase): DK419_05120.
  (R)-3-(4-Hydroxyphenyl)lactate <=> 3-(4-Hydroxyphenyl)pyruvate. (R)-3-(4-Hydroxyphenyl)lactate + NAD+ <=> 3-(4-Hydroxyphenyl)pyruvate + NADH + H+ (R03337, EC 1.1.1.237). Catalysed by hydroxycarboxylate dehydrogenase B: DK419_16250.
  (R)-3-(4-Hydroxyphenyl)lactate <=> 3-(4-Hydroxyphenyl)pyruvate. (R)-3-(4-Hydroxyphenyl)lactate + NADP+ <=> 3-(4-Hydroxyphenyl)pyruvate + NADPH + H+ (R03339, EC 1.1.1.237). Catalysed by hydroxycarboxylate dehydrogenase B: DK419_16250.
  5-Phosphoribosylamine <=> 5'-Phosphoribosylglycinamide. ATP + 5-Phosphoribosylamine + Glycine <=> ADP + Orthophosphate + 5'-Phosphoribosylglycinamide (R04144, EC 6.3.4.13). Catalysed by phosphoribosylamine---glycine ligase: DK419_16195.
  5'-Phosphoribosylglycinamide <=> 5'-Phosphoribosyl-N-formylglycinamide. 10-Formyltetrahydrofolate + 5'-Phosphoribosylglycinamide <=> Tetrahydrofolate + 5'-Phosphoribosyl-N-formylglycinamide (R04325, EC 2.1.2.2). Catalysed by phosphoribosylglycinamide formyltransferase 1: DK419_16840.
  5'-Phosphoribosyl-N-formylglycinamide <=> 2-(Formamido)-N1-(5'-phosphoribosyl)acetamidine. ATP + 5'-Phosphoribosyl-N-formylglycinamide + L-Glutamine + H2O <=> ADP + Orthophosphate + 2-(Formamido)-N1-(5'-phosphoribosyl)acetamidine + L-Glutamate (R04463, EC 6.3.5.3). Catalysed by phosphoribosylformylglycinamidine synthase subunit PurS: DK419_10620; phosphoribosylformylglycinamidine synthase subunit PurL: DK419_03930.
  2-(Formamido)-N1-(5'-phosphoribosyl)acetamidine <=> Aminoimidazole ribotide. ATP + 2-(Formamido)-N1-(5'-phosphoribosyl)acetamidine <=> ADP + Orthophosphate + Aminoimidazole ribotide (R04208, EC 6.3.3.1). Catalysed by phosphoribosylformylglycinamidine cyclo-ligase: DK419_16835.
  Aminoimidazole ribotide <=> 5-Carboxyamino-1-(5-phospho-D-ribosyl)imidazole. ATP + Aminoimidazole ribotide + HCO3- <=> ADP + Orthophosphate + 5-Carboxyamino-1-(5-phospho-D-ribosyl)imidazole (R07404, EC 6.3.4.18). Catalysed by 5-(carboxyamino)imidazole ribonucleotide synthase: DK419_18700.
  5-Carboxyamino-1-(5-phospho-D-ribosyl)imidazole <=> 1-(5-Phospho-D-ribosyl)-5-amino-4-imidazolecarboxylate (R07405, EC 5.4.99.18). Catalysed by 5-(carboxyamino)imidazole ribonucleotide mutase: purE (DK419_18695).
  1-(5-Phospho-D-ribosyl)-5-amino-4-imidazolecarboxylate <=> 1-(5'-Phosphoribosyl)-5-amino-4-(N-succinocarboxamide)-imidazole. ATP + 1-(5-Phospho-D-ribosyl)-5-amino-4-imidazolecarboxylate + L-Aspartate <=> ADP + Orthophosphate + 1-(5'-Phosphoribosyl)-5-amino-4-(N-succinocarboxamide)-imidazole (R04591, EC 6.3.2.6). Catalysed by phosphoribosylaminoimidazole-succinocarboxamide synthase: DK419_05230, DK419_25370.
  1-(5'-Phosphoribosyl)-5-amino-4-(N-succinocarboxamide)-imidazole <=> 1-(5'-Phosphoribosyl)-5-amino-4-imidazolecarboxamide. 1-(5'-Phosphoribosyl)-5-amino-4-(N-succinocarboxamide)-imidazole <=> Fumarate + 1-(5'-Phosphoribosyl)-5-amino-4-imidazolecarboxamide (R04559, EC 4.3.2.2). Catalysed by adenylosuccinate lyase: DK419_10320.
  1-(5'-Phosphoribosyl)-5-amino-4-imidazolecarboxamide <=> 1-(5'-Phosphoribosyl)-5-formamido-4-imidazolecarboxamide. 10-Formyltetrahydrofolate + 1-(5'-Phosphoribosyl)-5-amino-4-imidazolecarboxamide <=> Tetrahydrofolate + 1-(5'-Phosphoribosyl)-5-formamido-4-imidazolecarboxamide (R04560, EC 2.1.2.3). Catalysed by phosphoribosylaminoimidazolecarboxamide formyltransferase / IMP cyclohydrolase: purH.
  (2S,3S)-3-Hydroxy-2-methylbutanoyl-CoA <=> 2-Methylbut-2-enoyl-CoA. (2S,3S)-3-Hydroxy-2-methylbutanoyl-CoA <=> 2-Methylbut-2-enoyl-CoA + H2O (R04204, EC 4.2.1.17). Catalysed by enoyl-CoA hydratase: DK419_00265.
  2-Octaprenyl-6-methoxy-1,4-benzoquinone <=> 2-Octaprenyl-3-methyl-6-methoxy-1,4-benzoquinone. 2-Octaprenyl-6-methoxy-1,4-benzoquinone + S-Adenosyl-L-methionine <=> 2-Octaprenyl-3-methyl-6-methoxy-1,4-benzoquinone + S-Adenosyl-L-homocysteine (R04990). Catalysed by demethylmenaquinone methyltransferase / 2-methoxy-6-polyprenyl-1,4-benzoquinol methylase: DK419_15350.
  Ethanol <=> Acetaldehyde. Ethanol + 2 Ferricytochrome c <=> 2 Ferrocytochrome c + Acetaldehyde + 2 H+ (R05198, EC 1.1.2.8). Catalysed by alcohol dehydrogenase (cytochrome c): DK419_07305, DK419_22175.
  2-Octaprenyl-3-methyl-5-hydroxy-6-methoxy-1,4-benzoquinone <=> Ubiquinone-8. 2-Octaprenyl-3-methyl-5-hydroxy-6-methoxy-1,4-benzoquinone + S-Adenosyl-L-methionine <=> Ubiquinone-8 + S-Adenosyl-L-homocysteine (R05614, EC 2.1.1.64). Catalysed by 2-polyprenyl-6-hydroxyphenyl methylase / 3-demethylubiquinone-9 3-methyltransferase: DK419_07820.
  Divinyl chlorophyllide a <=> Chlorophyllide. Divinyl chlorophyllide a + NADPH + H+ <=> Chlorophyllide + NADP+ (R06272, EC 1.3.1.75). Catalysed by divinyl chlorophyllide a 8-vinyl-reductase: DK419_14570.
  Protochlorophyllide <=> Divinylprotochlorophyllide. Divinylprotochlorophyllide + NADPH + H+ <=> Protochlorophyllide + NADP+ (R06896, EC 1.3.1.75). Catalysed by divinyl chlorophyllide a 8-vinyl-reductase: DK419_14570.
  Chlorophyllide <=> Protochlorophyllide. Chlorophyllide + Oxidized ferredoxin + 2 ADP + 2 Orthophosphate <=> Protochlorophyllide + Reduced ferredoxin + 2 ATP + 2 H2O (R06282, EC 1.3.7.7). Catalysed by light-independent protochlorophyllide reductase subunit L: DK419_05025; light-independent protochlorophyllide reductase subunit N: DK419_05010; light-independent protochlorophyllide reductase subunit B: DK419_05015.
  Chlorophyllide <=> Chlorophyll a. Chlorophyllide + Phytyl diphosphate <=> Chlorophyll a + Diphosphate (R06284, EC 2.5.1.62). Catalysed by chlorophyll/bacteriochlorophyll a synthase: DK419_04990.
  Chlorophyllide b <=> Chlorophyll b. Chlorophyllide b + Phytyl diphosphate <=> Chlorophyll b + Diphosphate (R09067, EC 2.5.1.62). Catalysed by chlorophyll/bacteriochlorophyll a synthase: DK419_04990.
  Chlorophyllide <=> 3-Vinylbacteriochlorophyllide a. Chlorophyllide + 2 Reduced ferredoxin + ATP + H2O + 2 H+ <=> 3-Vinylbacteriochlorophyllide a + 2 Oxidized ferredoxin + ADP + Orthophosphate (R09053, EC 1.3.7.15). Catalysed by 3,8-divinyl chlorophyllide a/chlorophyllide a reductase subunit X: DK419_04920; 3,8-divinyl chlorophyllide a/chlorophyllide a reductase subunit Y: bchY (DK419_04925); 3,8-divinyl chlorophyllide a/chlorophyllide a reductase subunit Z: bchZ (DK419_04930).
  3-Vinylbacteriochlorophyllide a <=> 3-Hydroxyethylbacteriochlorophyllide a. 3-Vinylbacteriochlorophyllide a + H2O <=> 3-Hydroxyethylbacteriochlorophyllide a (R09054, EC 4.2.1.165). Catalysed by 3-vinyl bacteriochlorophyllide hydratase: bchF (DK419_05005).
  3-Hydroxyethylbacteriochlorophyllide a <=> Bacteriochlorophyllide a. 3-Hydroxyethylbacteriochlorophyllide a + NAD+ <=> Bacteriochlorophyllide a + NADH + H+ (R09055, EC 1.1.1.396). Catalysed by bacteriochlorophyllide a dehydrogenase: bchC (DK419_04915).
  Bacteriochlorophyllide a <=> Geranylgeranyl bacteriochlorophyllide a. Geranylgeranyl diphosphate + Bacteriochlorophyllide a <=> Geranylgeranyl bacteriochlorophyllide a + Diphosphate (R11514, EC 2.5.1.133). Catalysed by chlorophyll/bacteriochlorophyll a synthase: DK419_04990.
  Chlorophyllide <=> 3-Hydroxyethylchlorophyllide a. Chlorophyllide + H2O <=> 3-Hydroxyethylchlorophyllide a (R09059, EC 4.2.1.165). Catalysed by 3-vinyl bacteriochlorophyllide hydratase: bchF.
  3-Hydroxyethylchlorophyllide a <=> 3-Hydroxyethylbacteriochlorophyllide a. 3-Hydroxyethylchlorophyllide a + 2 Reduced ferredoxin + ATP + H2O + 2 H+ <=> 3-Hydroxyethylbacteriochlorophyllide a + 2 Oxidized ferredoxin + ADP + Orthophosphate (R09060, EC 1.3.7.15). Catalysed by 3,8-divinyl chlorophyllide a/chlorophyllide a reductase subunit X: DK419_04920; 3,8-divinyl chlorophyllide a/chlorophyllide a reductase subunit Y: bchY; 3,8-divinyl chlorophyllide a/chlorophyllide a reductase subunit Z: bchZ.
  Diplopterol <=> Squalene. Squalene + H2O <=> Diplopterol (R07323, EC 4.2.1.129). Catalysed by squalene-hopene/tetraprenyl-beta-curcumene cyclase: shc (DK419_24980).
  dTDP-6-deoxy-beta-L-talose <=> dTDP-L-rhamnose (R10279, EC 5.1.3.25). Catalysed by dTDP-L-rhamnose 4-epimerase: DK419_19915.
  Bacteriochlorophyll a <=> Geranylgeranyl bacteriochlorophyllide a. Bacteriochlorophyll a + 3 NADP+ <=> Geranylgeranyl bacteriochlorophyllide a + 3 NADPH + 3 H+ (R11226, EC 1.3.1.111). Catalysed by geranylgeranyl diphosphate/geranylgeranyl-bacteriochlorophyllide a reductase: DK419_04980.
  UDP-glucose <=> D-Glucose 1-phosphate. UTP + D-Glucose 1-phosphate <=> Diphosphate + UDP-glucose (R00289, EC 2.7.7.9). Catalysed by UTP--glucose-1-phosphate uridylyltransferase: galU (DK419_21420).
  D-Fructose <=> D-Fructose 6-phosphate. ATP + D-Fructose <=> ADP + D-Fructose 6-phosphate (R00760, EC 2.7.1.4). Catalysed by fructokinase: DK419_02515, DK419_05490.
  Sucrose <=> D-Fructose. Sucrose + H2O <=> D-Fructose + D-Glucose (R00801, EC 3.2.1.20). Catalysed by alpha-glucosidase: DK419_05155.
  UDP-glucose <=> alpha,alpha'-Trehalose 6-phosphate. UDP-glucose + alpha-D-Glucose 6-phosphate <=> UDP + alpha,alpha'-Trehalose 6-phosphate (R02737, EC 2.4.1.15). Catalysed by trehalose 6-phosphate synthase: DK419_27470.
  alpha,alpha'-Trehalose 6-phosphate <=> alpha,alpha-Trehalose. alpha,alpha'-Trehalose 6-phosphate + H2O <=> alpha,alpha-Trehalose + Orthophosphate (R02778, EC 3.1.3.12). Catalysed by trehalose 6-phosphate phosphatase: otsB (DK419_19265).
  (S)-3-Methyl-2-oxopentanoic acid + Enzyme N6-(lipoyl)lysine <=> [Dihydrolipoyllysine-residue (2-methylpropanoyl)transferase] S-(2-methylbutanoyl)dihydrolipoyllysine + CO2 (R04225, EC 1.2.4.4). Catalysed by 2-oxoisovalerate dehydrogenase E1 component subunit alpha: DK419_05130; 2-oxoisovalerate dehydrogenase E1 component subunit beta: DK419_05125.
  Prephytoene diphosphate <=> all-trans-Phytoene + Diphosphate (R07270, EC 2.5.1.32). Catalysed by 15-cis-phytoene synthase: DK419_05095, DK419_17180.
  Enzyme N6-(dihydrolipoyl)lysine + NAD+ <=> Enzyme N6-(lipoyl)lysine + NADH + H+ (R07618, EC 1.8.1.4). Catalysed by dihydrolipoyl dehydrogenase: lpdA, DK419_07880, DK419_08440.

## Other genes on the map
  DK419_13660: pyruvate, phosphate dikinase [K01006; EC 2.7.9.1]
  DK419_16965: phosphate acyltransferase PlsX [K03621; EC 2.3.1.274]
  DK419_00940: hypothetical protein [K10531; EC 1.14.13.195, 1.14.13.196]
  DK419_10180: hypothetical protein [K22952; EC 4.1.99.24]

## Modules complete in this genome
  Valine/isoleucine biosynthesis, pyruvate => valine / 2-oxobutanoate => isoleucine (M00019)
  Cysteine biosynthesis, serine => cysteine (M00021)
  Tryptophan biosynthesis, chorismate => tryptophan (M00023)
  Histidine biosynthesis, PRPP => histidine (M00026)
  Threonine biosynthesis, aspartate => homoserine => threonine (M00018)
  Lycopene biosynthesis, geranylgeranyl-PP => lycopene (M00097)
  Leucine biosynthesis, 2-oxoisovalerate => 2-oxoisocaproate (M00432)
  dTDP-L-Rha biosynthesis, Glc-1P => dTDP-L-Rha (M00793)
  Spirilloxanthin biosynthesis, bacteria, lycopene => spirilloxanthin (M01039)
